Pentose phosphate pathway in Phascolarctobacterium sp. CAG:207
Subsystem of 1262914.0 (lanl/friendlyNets), a genome-scale metabolic model of Phascolarctobacterium sp. CAG:207. It holds 11 reactions and 8 genes.
The model file names no subsystems; reactions are grouped by the subsystem or pathway that their identifiers have in BiGG, VMH, KEGG or MetaCyc, so a group may be only a fragment of its pathway.

1. ATP:D-ribose 5-phosphotransferase (rxn00772_c0), EC 2.7.1.15
   D-Ribose + ATP → ADP + H+ + ribose-5-phosphate  (cytosol)
   Genes: CDB45525.1

2. D-ribose-5-phosphate aldose-ketose-isomerase (rxn00777_c0), EC 5.3.1.6
   ribose-5-phosphate ⇌ D-Ribulose5-phosphate  (cytosol)
   Genes: CDB46208.1

3. D-Ribulose-5-phosphate 3-epimerase (rxn01116_c0), EC 5.1.3.1
   D-Ribulose5-phosphate ⇌ D-Xylulose5-phosphate  (cytosol)
   Genes: CDB46468.1

4. Sedoheptulose-7-phosphate:D-glyceraldehyde-3-phosphate glycolaldehyde transferase (rxn01200_c0), EC 2.2.1.1
   Glyceraldehyde3-phosphate + Sedoheptulose7-phosphate ⇌ ribose-5-phosphate + D-Xylulose5-phosphate  (cytosol)
   Genes: CDB46363.1

5. ATP:D-ribose-5-phosphate diphosphotransferase (rxn00770_c0), EC 2.7.6.1
   ATP + ribose-5-phosphate ⇌ AMP + H+ + PRPP  (cytosol)
   Genes: CDB46199.1

6. D-Ribose 1,5-phosphomutase (rxn00778_c0), EC 5.4.2.2, 5.4.2.7
   Ribose 1-phosphate ⇌ ribose-5-phosphate  (cytosol)
   Genes: CDB45953.1

7. 2-Deoxy-D-ribose 1-phosphate 1,5-phosphomutase (rxn01986_c0), EC 5.4.2.7
   deoxyribose-1-phosphate ⇌ deoxyribose-5-phosphate  (cytosol)
   Genes: CDB45953.1

8. 2-deoxy-D-ribose-5-phosphate acetaldehyde-lyase (D-glyceraldehyde-3-phosphate-forming) (rxn00784_c0), EC 4.1.2.4
   deoxyribose-5-phosphate ⇌ Acetaldehyde + Glyceraldehyde3-phosphate  (cytosol)
   Genes: CDB44901.1

9. sedoheptulose-7-phosphate:D-glyceraldehyde-3-phosphate glyceronetransferase (rxn01333_c0), EC 2.2.1.2
   Glyceraldehyde3-phosphate + Sedoheptulose7-phosphate ⇌ D-fructose-6-phosphate + D-Erythrose4-phosphate  (cytosol)
   Genes: CDB45416.1

10. TRANSALDOL-RXN (rxn29919_c0), EC 2.2.1.2
   Glyceraldehyde3-phosphate + Sedoheptulose7-phosphate → D-Erythrose4-phosphate + 6-O-phosphonato-beta-D-fructofuranose  (cytosol)

11. Deoxyribokinase (rxn01987_c0), EC 2.7.1.15
   ADP + H+ + deoxyribose-5-phosphate ⇌ Thyminose + ATP  (cytosol)
   Genes: CDB45525.1

Genes: CDB46208.1, CDB45525.1, CDB46468.1, CDB45416.1, CDB45953.1, CDB44901.1, CDB46199.1, CDB46363.1